Fatty acid synthesis in an organism or community that the file does not name
Subsystem of E_rectale (behzadk/ParaGEM), a genome-scale metabolic model of an organism or community that the file does not name. It holds 6 reactions.
The model file names no subsystems; reactions are grouped by the subsystem or pathway that their identifiers have in BiGG, VMH, KEGG or MetaCyc, so a group may be only a fragment of its pathway.

1. B-ketoacyl synthetase (Iso-C14:0), EC 2.3.1.41
   14 H+ + 5 Malonyl-CoA + 10 NADPH + Isobutyryl-CoA → 5 CO2 + 6 CoA + 4 H2O + 10 NADP+ + Fatty acid (Iso-C14:0)  (cytosol)

2. B-ketoacyl synthetase (Iso-C17:0), EC 2.3.1.41
   17 H+ + 6 Malonyl-CoA + 12 NADPH + Isovaleryl-CoA → 6 CO2 + 7 CoA + 5 H2O + 12 NADP+ + Fatty acid (Iso-C17:0)  (cytosol)

3. B-ketoacyl synthetase (Anteiso-C17:0), EC 2.3.1.41
   17 H+ + 6 Malonyl-CoA + 12 NADPH + 2-Methylbutanoyl-CoA → 6 CO2 + 7 CoA + 5 H2O + 12 NADP+ + Fatty acid (Anteiso-C17:0)  (cytosol)

4. B-ketoacyl synthetase (Iso-C15:0), EC 2.3.1.41
   14 H+ + 5 Malonyl-CoA + 10 NADPH + Isovaleryl-CoA → 5 CO2 + 6 CoA + 4 H2O + 10 NADP+ + Fatty acid (Iso-C15:0)  (cytosol)

5. B-ketoacyl synthetase (Anteiso-C15:0), EC 2.3.1.41
   14 H+ + 5 Malonyl-CoA + 10 NADPH + 2-Methylbutanoyl-CoA → 5 CO2 + 6 CoA + 4 H2O + 10 NADP+ + Fatty acid (Anteiso-C15:0)  (cytosol)

6. B-ketoacyl synthetase (Iso-C16:0), EC 2.3.1.41
   17 H+ + 6 Malonyl-CoA + 12 NADPH + Isobutyryl-CoA → 6 CO2 + 7 CoA + 5 H2O + 12 NADP+ + Fatty acid (iso-C16:0)  (cytosol)